Nitrogen cycle - Aliarcobacter thereius
KEGG pathway athr01310
Organism: Aliarcobacter thereius (Prokaryotes > Bacteria > Campylobacterota > Aliarcobacter)
Derived from the reference map by orthology, which does not show that the pathway is active here.
Class: Pathway map

This map is essentially the same as map00910 Nitrogen metabolism, but an emphasis here is how chemical compounds are transformed as a biogeochemical cycle and how different microorganisms are involved in specific transformation processes represented by KEGG module M numbers. They include: nitrogen fixation of converting atmospheric nitrogen to ammonia by diazotrophs, such as Rhizobium and Klebsiella, nitrification or oxidation of ammonia to nitrite and nitrate by denitrifying bacteria, such as Nitrosospira, denitrification or reduction of nitrate ultimately to molecular nitrogen by denitrifying bacteria, such as Pseudomonas, dissimilatory nitrate reduction from nitrate to ammonia by many bacteria including Enterobacteria, and annamox or anaerobic ammonium oxidation for conversion of nitrite and ammonium ion directly to molecular nitrogen by certain Planctomycetota. In the nitrogen cycle, eukaryotes are involved only in the energy-consuming assimilatory nitrate reduction. More details of organism groups responsible for each transformation step can be viewed from Taxonomy mapping.

Assimilatory nitrate reduction, nitrate => ammonia (module M00531, partly present):
(1) Nitrate => Nitrite. Nitrite + Acceptor + H2O <=> Nitrate + Reduced acceptor (R00798, EC 1.7.99.-). Catalysed by nitrate reductase (cytochrome): napA (ATH_1657); nitrate reductase (cytochrome), electron transfer subunit: napB (ATH_1660).
(2) Nitrite => Ammonia. Ammonia + 2 H2O + 6 Oxidized ferredoxin <=> Nitrite + 6 Reduced ferredoxin + 6 H+ (R00790, EC 1.7.7.1). Catalysed by ferredoxin-nitrite reductase: cysI (ATH_1942).

Further reactions:
Nitrate => Nitrite. 2 Ferrocytochrome + Nitrate <=> 2 Ferricytochrome + Nitrite + H2O (R03071, EC 1.9.6.1). Catalysed by nitrate reductase (cytochrome): napA.
